Glycerophospholipid metabolism in Cryptobacterium curtum DSM 15641
Subsystem of AGORA 1.03 Cryptobacterium curtum DSM 15641, a genome-scale metabolic model of Cryptobacterium curtum DSM 15641. It holds 134 reactions and 14 genes.

1. 14-methyl-hexa-decanoyl-ACP[acyl-carrier-protein] transferase (AIHPDCOATA)
   14-methyl-hexa-decanoyl-ACP + CoA ⇌ acyl carrier protein + fa12coa,Anteiso-C17:0 CoA Anteisoheptadecanoyl-CoA  (cytosol)
   Genes: g.1643.peg.911

2. 2-methylbutanoyl-CoA[acyl-carrier-protein] transferase (2MBCOATA)
   2-methylbutanoyl-CoA(4-) + acyl carrier protein ⇌ 2-methylbutanoyl-ACP,2-methylbutyryl-ACP + CoA  (cytosol)
   Genes: g.1643.peg.911

3. 12-methyl-tetra-decanoyl-ACP[acyl-carrier-protein] transferase (AIPDCOATA)
   12-methyl-tetra-decanoyl-ACP + CoA ⇌ acyl carrier protein + fa4coa,Anteiso-C15:0 CoA Anteisopentadecanoyl-CoA  (cytosol)
   Genes: g.1643.peg.911

4. 2-methylpropionyl-CoA[acyl-carrier-protein] transferase (IBCOATA)
   acyl carrier protein + isobutyryl-CoA(4-) ⇌ 2-methylpropionyl-ACP,isobutyryl-ACP + CoA  (cytosol)
   Genes: g.1643.peg.911

5. 14-methyl-pentadecanoyl-ACP[acyl-carrier-protein] transferase (IHDCOATA)
   14-methyl-pentadecanoyl-ACP + CoA ⇌ acyl carrier protein + fa6coa,Iso-C16:0 CoA Isohexadecanoyl-CoA  (cytosol)
   Genes: g.1643.peg.911

6. 15-methyl-hexa-decanoyl-ACP[acyl-carrier-protein] transferase (IHPDCOATA)
   15-methyl-hexa-decanoyl-ACP + CoA ⇌ acyl carrier protein + fa11coa, Iso-C17:0 CoA Isoheptadecanoyl-CoA  (cytosol)
   Genes: g.1643.peg.911

7. 13-methyl-tetra-decanoyl-ACP[acyl-carrier-protein] transferase (IPDCOATA)
   13-methyl-tetra-decanoyl-ACP + CoA ⇌ acyl carrier protein + fa3coa,Iso-C15:0 CoA Isopentadecanoyl-CoA  (cytosol)
   Genes: g.1643.peg.911

8. 12-methyl-tridecanoyl-ACP[acyl-carrier-protein] transferase (ITDCOATA)
   12-methyl-tridecanoyl-ACP + CoA ⇌ acyl carrier protein + fa1coa,Iso-C14:0 CoA Isotetradecanoyl-CoA  (cytosol)
   Genes: g.1643.peg.911

9. 3-methylbutanoyl-CoA[acyl-carrier-protein] transferase (IVCOATA)
   acyl carrier protein + Isovaleryl-CoA ⇌ 3-methylbutanoyl-ACP,isovaleryl-ACP + CoA  (cytosol)
   Genes: g.1643.peg.911

10. hexadecanoyl-ACP[acyl-carrier-protein] transferase (PMTCOATA)
   CoA + Palmitoyl-ACP (n-C16:0ACP) ⇌ acyl carrier protein + Palmitoyl-CoA (n-C16:0CoA)  (cytosol)
   Genes: g.1643.peg.911

11. stearyl-ACP[acyl-carrier-protein] transferase (STCOATA)
   CoA + Octadecanoyl-ACP (n-C18:0ACP) ⇌ acyl carrier protein + Stearoyl-CoA (n-C18:0CoA)  (cytosol)
   Genes: g.1643.peg.911

12. tetradecanoyl-ACP[acyl-carrier-protein] transferase (TDCOATA)
   CoA + Myristoyl-ACP (n-C14:0ACP) ⇌ acyl carrier protein + Tetradecanoyl-CoA (n-C14:0CoA)  (cytosol)
   Genes: g.1643.peg.911

13. myristoyl-1-acylglycerol-3-phosphate O-acyltransferase (ACOAAGPAT140)
   1-tetradecanoyl-sn-glycerol 3-phosphate + Tetradecanoyl-CoA (n-C14:0CoA) → CoA + 1,2-ditetradecanoyl-sn-glycerol 3-phosphate  (cytosol)
   Genes: g.1643.peg.123

14. CDP-diacylglycerol synthetase (n-C14:0) (DASYN140), EC 2.7.7.41
   CTP + H+ + 1,2-ditetradecanoyl-sn-glycerol 3-phosphate → CDP-1,2-ditetradecanoylglycerol + Diphosphate  (cytosol)
   Genes: g.1643.peg.898

15. stearoyl-1-acylglycerol-3-phosphate O-acyltransferase (ACOAAGPAT180)
   1-octadecanoyl-sn-glycerol 3-phosphate + Stearoyl-CoA (n-C18:0CoA) → CoA + 1,2-dioctadecanoyl-sn-glycerol 3-phosphate  (cytosol)
   Genes: g.1643.peg.123

16. CDP-diacylglycerol synthetase (n-C18:0) (DASYN180), EC 2.7.7.41
   CTP + H+ + 1,2-dioctadecanoyl-sn-glycerol 3-phosphate → CDP-1,2-dioctadecanoylglycerol + Diphosphate  (cytosol)
   Genes: g.1643.peg.898

17. Phosphatidylglycerol synthase (n-C18:0) (PGSA180), EC 2.7.8.5
   CDP-1,2-dioctadecanoylglycerol + Glycerol 3-phosphate → CMP + H+ + Phosphatidylglycerophosphate (dioctadecanoyl, n-C18:0)  (cytosol)
   Genes: unknown gene

18. phosphatidylglycerol phosphate phosphatase (n-C18:0) (PGPP180), EC 3.1.3.27
   H2O + Phosphatidylglycerophosphate (dioctadecanoyl, n-C18:0) → Phosphatidylglycerol (dioctadecanoyl, n-C18:0) + phosphate  (cytosol)
   Genes: unknown gene

19. stearoyl-cardiolipin synthase (CLPNS180)
   2 Phosphatidylglycerol (dioctadecanoyl, n-C18:0) ⇌ cardiolipin (tetraoctadecanoyl, n-C18:0) + Glycerol  (cytosol)
   Genes: unknown gene

20. anteisoheptadecanoyl-cardiolipin synthase (CLPNSAI17)
   2 Phosphatidylglycerol (14-methyl-hexadecanoyl, anteiso-C17) ⇌ cardiolipin (14-methyl-hexadecanoyl, anteiso-C17) + Glycerol  (cytosol)
   Genes: unknown gene

21. isoheptadecanoyl-cardiolipin synthase (CLPNSI17)
   2 Phosphatidylglycerol (15-methyl-hexadecanoyl, iso-C17) ⇌ cardiolipin (15-methyl-hexadecanoyl, iso-C17) + Glycerol  (cytosol)
   Genes: unknown gene

22. Glycerol Kinase (GLYK), EC 2.7.1.30
   ATP + Glycerol → ADP + Glycerol 3-phosphate + H+  (cytosol)
   Genes: g.1643.peg.80

23. glycerol-3-phosphate acyltransferase (C12:0) (G3PAT120), EC 2.3.1.15
   Dodecanoyl-ACP (n-C12:0ACP) + Glycerol 3-phosphate → 1-acyl-sn-glycerol 3-phosphate(2-) + acyl carrier protein  (cytosol)
   Genes: g.1643.peg.965 and g.1643.peg.651

24. 1-tetradecanoyl-sn-glycerol 3-phosphate O-acyltransferase (n-C12:0) (AGPAT120), EC 2.3.1.51
   1-acyl-sn-glycerol 3-phosphate(2-) + Dodecanoyl-ACP (n-C12:0ACP) → acyl carrier protein + 1,2-didodecanoyl-sn-glycerol 3-phosphate  (cytosol)
   Genes: g.1643.peg.123

25. CDP-diacylglycerol synthetase (n-C12:0) (DASYN120), EC 2.7.7.41
   CTP + H+ + 1,2-didodecanoyl-sn-glycerol 3-phosphate → CDP-1,2-didodecanoylglycerol + Diphosphate  (cytosol)
   Genes: g.1643.peg.898

26. Lysophospholipase L1 (2-acylglycerophosphotidate, n-C12:0) (LPLIPAL1A120)
   1-acyl-sn-glycerol 3-phosphate(2-) + H2O → laurate + Glycerol 3-phosphate + H+  (cytosol)
   Genes: g.1643.peg.469

27. glycerol-3-phosphate acyltransferase (C14:0) (G3PAT140), EC 2.3.1.15
   Glycerol 3-phosphate + Myristoyl-ACP (n-C14:0ACP) → 1-tetradecanoyl-sn-glycerol 3-phosphate + acyl carrier protein  (cytosol)
   Genes: g.1643.peg.651 and g.1643.peg.965

28. 1-tetradecanoyl-sn-glycerol 3-phosphate O-acyltransferase (n-C14:0) (AGPAT140), EC 2.3.1.51
   1-tetradecanoyl-sn-glycerol 3-phosphate + Myristoyl-ACP (n-C14:0ACP) → acyl carrier protein + 1,2-ditetradecanoyl-sn-glycerol 3-phosphate  (cytosol)
   Genes: g.1643.peg.123

29. Lysophospholipase L1 (2-acylglycerophosphotidate, n-C14:0) (LPLIPAL1A140)
   1-tetradecanoyl-sn-glycerol 3-phosphate + H2O → Glycerol 3-phosphate + H+ + tetradecanoate (n-C14:0)  (cytosol)
   Genes: g.1643.peg.469

30. glycerol-3-phosphate acyltransferase (C14:1) (G3PAT141), EC 2.3.1.15
   Glycerol 3-phosphate + cis-tetradec-7-enoyl-[acyl-carrier protein] (n-C14:1) → 1-tetradec-7-enoyl-sn-glycerol 3-phosphate + acyl carrier protein  (cytosol)
   Genes: g.1643.peg.651 and g.1643.peg.965

31. 1-tetradec-7-enoyl-sn-glycerol 3-phosphate O-acyltransferase (n-C14:1) (AGPAT141), EC 2.3.1.51
   1-tetradec-7-enoyl-sn-glycerol 3-phosphate + cis-tetradec-7-enoyl-[acyl-carrier protein] (n-C14:1) → acyl carrier protein + 1,2-ditetradec-7-enoyl-sn-glycerol 3-phosphate  (cytosol)
   Genes: g.1643.peg.123

32. CDP-diacylglycerol synthetase (n-C14:1) (DASYN141), EC 2.7.7.41
   CTP + H+ + 1,2-ditetradec-7-enoyl-sn-glycerol 3-phosphate → CDP-1,2-ditetradec-7-enoylglycerol + Diphosphate  (cytosol)
   Genes: g.1643.peg.898

33. Lysophospholipase L1 (2-acylglycerophosphotidate, n-C14:1) (LPLIPAL1A141)
   1-tetradec-7-enoyl-sn-glycerol 3-phosphate + H2O → Glycerol 3-phosphate + H+ + tetradecenoate (n-C14:1)  (cytosol)
   Genes: g.1643.peg.469

34. glycerol-3-phosphate acyltransferase (C16:0) (G3PAT160), EC 2.3.1.15
   Glycerol 3-phosphate + Palmitoyl-ACP (n-C16:0ACP) → 1-hexadecanoyl-sn-glycerol 3-phosphate + acyl carrier protein  (cytosol)
   Genes: g.1643.peg.651 and g.1643.peg.965

35. palmitoyl-1-acylglycerol-3-phosphate O-acyltransferase (ACOAAGPAT160)
   1-hexadecanoyl-sn-glycerol 3-phosphate + Palmitoyl-CoA (n-C16:0CoA) → CoA + 1,2-dihexadecanoyl-sn-glycerol 3-phosphate  (cytosol)
   Genes: g.1643.peg.123

36. CDP-diacylglycerol synthetase (n-C16:0) (DASYN160), EC 2.7.7.41
   CTP + H+ + 1,2-dihexadecanoyl-sn-glycerol 3-phosphate → CDP-1,2-dihexadecanoylglycerol + Diphosphate  (cytosol)
   Genes: g.1643.peg.898

37. 1-hexadecanoyl-sn-glycerol 3-phosphate O-acyltransferase (n-C16:0) (AGPAT160), EC 2.3.1.51
   1-hexadecanoyl-sn-glycerol 3-phosphate + Palmitoyl-ACP (n-C16:0ACP) → acyl carrier protein + 1,2-dihexadecanoyl-sn-glycerol 3-phosphate  (cytosol)
   Genes: g.1643.peg.123

38. Lysophospholipase L1 (2-acylglycerophosphotidate, n-C16:0) (LPLIPAL1A160)
   1-hexadecanoyl-sn-glycerol 3-phosphate + H2O → Glycerol 3-phosphate + H+ + Hexadecanoate (n-C16:0)  (cytosol)
   Genes: g.1643.peg.469

39. glycerol-3-phosphate acyltransferase (C16:1) (G3PAT161), EC 2.3.1.15
   Glycerol 3-phosphate + cis-hexadec-9-enoyl-[acyl-carrier protein] (n-C16:1) → 1-hexadec-9-enoyl-sn-glycerol 3-phosphate + acyl carrier protein  (cytosol)
   Genes: g.1643.peg.965 and g.1643.peg.651

40. 1-hexadec-7-enoyl-sn-glycerol 3-phosphate O-acyltransferase (n-C16:1) (AGPAT161), EC 2.3.1.51
   1-hexadec-9-enoyl-sn-glycerol 3-phosphate + cis-hexadec-9-enoyl-[acyl-carrier protein] (n-C16:1) → acyl carrier protein + 1,2-dihexadec-9-enoyl-sn-glycerol 3-phosphate  (cytosol)
   Genes: g.1643.peg.123

41. CDP-diacylglycerol synthetase (n-C16:1) (DASYN161), EC 2.7.7.41
   CTP + H+ + 1,2-dihexadec-9-enoyl-sn-glycerol 3-phosphate → CDP-1,2-dihexadec-9-enoylglycerol + Diphosphate  (cytosol)
   Genes: g.1643.peg.898

42. Lysophospholipase L1 (2-acylglycerophosphotidate, n-C16:1) (LPLIPAL1A161)
   1-hexadec-9-enoyl-sn-glycerol 3-phosphate + H2O → Glycerol 3-phosphate + H+ + Hexadecenoate (n-C16:1)  (cytosol)
   Genes: g.1643.peg.469

43. glycerol-3-phosphate acyltransferase (C18:0) (G3PAT180), EC 2.3.1.15
   Glycerol 3-phosphate + Octadecanoyl-ACP (n-C18:0ACP) → 1-octadecanoyl-sn-glycerol 3-phosphate + acyl carrier protein  (cytosol)
   Genes: g.1643.peg.965 and g.1643.peg.651

44. 1-octadecanoyl-sn-glycerol 3-phosphate O-acyltransferase (n-C18:0) (AGPAT180), EC 2.3.1.51
   1-octadecanoyl-sn-glycerol 3-phosphate + Octadecanoyl-ACP (n-C18:0ACP) → acyl carrier protein + 1,2-dioctadecanoyl-sn-glycerol 3-phosphate  (cytosol)
   Genes: g.1643.peg.123

45. Lysophospholipase L1 (2-acylglycerophosphotidate, n-C18:0) (LPLIPAL1A180)
   1-octadecanoyl-sn-glycerol 3-phosphate + H2O → Glycerol 3-phosphate + H+ + octadecanoate (n-C18:0)  (cytosol)
   Genes: g.1643.peg.469

46. glycerol-3-phosphate acyltransferase (C18:1) (G3PAT181), EC 2.3.1.15
   Glycerol 3-phosphate + cis-octadec-11-enoyl-[acyl-carrier protein] (n-C18:1) → 1-octadec-11-enoyl-sn-glycerol 3-phosphate + acyl carrier protein  (cytosol)
   Genes: g.1643.peg.965 and g.1643.peg.651

47. 1-octadec-7-enoyl-sn-glycerol 3-phosphate O-acyltransferase (n-C18:1) (AGPAT181), EC 2.3.1.51
   1-octadec-11-enoyl-sn-glycerol 3-phosphate + cis-octadec-11-enoyl-[acyl-carrier protein] (n-C18:1) → acyl carrier protein + 1,2-dioctadec-11-enoyl-sn-glycerol 3-phosphate  (cytosol)
   Genes: g.1643.peg.123

48. CDP-diacylglycerol synthetase (n-C18:1) (DASYN181), EC 2.7.7.41
   CTP + H+ + 1,2-dioctadec-11-enoyl-sn-glycerol 3-phosphate → CDP-1,2-dioctadec-11-enoylglycerol + Diphosphate  (cytosol)
   Genes: g.1643.peg.898

49. Lysophospholipase L1 (2-acylglycerophosphotidate, n-C18:1) (LPLIPAL1A181)
   1-octadec-11-enoyl-sn-glycerol 3-phosphate + H2O → Glycerol 3-phosphate + H+ + octadecenoate (n-C18:1)  (cytosol)
   Genes: g.1643.peg.469

50. anteisopentadecanoyl-glycerol-3-phosphate O-acyltransferase (G3PATAI15)
   fa4coa,Anteiso-C15:0 CoA Anteisopentadecanoyl-CoA + Glycerol 3-phosphate + H+ → 1-anteisopentadecanoyl-sn-glycerol 3-phosphate (12-methyl-tetradecanoyl, anteiso-C15) + CoA  (cytosol)
   Genes: g.1643.peg.965 and g.1643.peg.651

51. anteisopentadecanoyl-1-acylglycerol-3-phosphate O-acyltransferase (ACOAAGPATAI15)
   1-anteisopentadecanoyl-sn-glycerol 3-phosphate (12-methyl-tetradecanoyl, anteiso-C15) + fa4coa,Anteiso-C15:0 CoA Anteisopentadecanoyl-CoA → CoA + H+ + 1,2-dianteisopentadecanoyl-sn-glycerol 3-phosphate (12-methyl-tetradecanoyl, anteiso-C15)  (cytosol)
   Genes: g.1643.peg.123

52. anteisopentadecanoyl-phosphatidate cytidylyltransferase (DASYNAI15)
   CTP + H+ + 1,2-dianteisopentadecanoyl-sn-glycerol 3-phosphate (12-methyl-tetradecanoyl, anteiso-C15) → CDP-1,2-dianteisopentadecanoylglycerol (12-methyl-tetradecanoyl, anteiso-C15) + Diphosphate  (cytosol)
   Genes: g.1643.peg.898

53. anteisoheptadecanoyl-glycerol-3-phosphate O-acyltransferase (G3PATAI17)
   fa12coa,Anteiso-C17:0 CoA Anteisoheptadecanoyl-CoA + Glycerol 3-phosphate → 1-anteisoheptadecanoyl-sn-glycerol 3-phosphate (14-methyl-hexadecanoyl, anteiso-C17) + CoA  (cytosol)
   Genes: g.1643.peg.965 and g.1643.peg.651

54. anteisoheptadecanoyl-1-acylglycerol-3-phosphate O-acyltransferase (ACOAAGPATAI17)
   1-anteisoheptadecanoyl-sn-glycerol 3-phosphate (14-methyl-hexadecanoyl, anteiso-C17) + fa12coa,Anteiso-C17:0 CoA Anteisoheptadecanoyl-CoA → CoA + 1,2-dianteisoheptadecanoyl-sn-glycerol 3-phosphate (14-methyl-hexadecanoyl, anteiso-C17)  (cytosol)
   Genes: g.1643.peg.123

55. anteisoheptadecanoyl-phosphatidate cytidylyltransferase (DASYNAI17)
   CTP + H+ + 1,2-dianteisoheptadecanoyl-sn-glycerol 3-phosphate (14-methyl-hexadecanoyl, anteiso-C17) → CDP-1,2-dianteisoheptadecanoylglycerol (14-methyl-hexadecanoyl, anteiso-C17) + Diphosphate  (cytosol)
   Genes: g.1643.peg.898

56. anteisoheptadecanoyl-CDPdiacylglycerolsn-glycerol-3-phosphate 3-phosphatidyltransferase (PGSAAI17)
   CDP-1,2-dianteisoheptadecanoylglycerol (14-methyl-hexadecanoyl, anteiso-C17) + Glycerol 3-phosphate → CMP + H+ + Phosphatidylglycerophosphate (14-methyl-hexadecanoyl, anteiso-C17)  (cytosol)
   Genes: unknown gene

57. anteisoheptadecanoyl-Phosphatidylglycerophosphate phosphohydrolase (PGPPAI17)
   H2O + Phosphatidylglycerophosphate (14-methyl-hexadecanoyl, anteiso-C17) → Phosphatidylglycerol (14-methyl-hexadecanoyl, anteiso-C17) + phosphate  (cytosol)
   Genes: unknown gene

58. anteisoheptadecanoyl-CDPdiacylglycerol-serine O-phosphatidyltransferase (PSSAAI17)
   CDP-1,2-dianteisoheptadecanoylglycerol (14-methyl-hexadecanoyl, anteiso-C17) + L-serine → CMP + H+ + Phosphatidylserine (14-methyl-hexadecanoyl, anteiso-C17)  (cytosol)
   Genes: unknown gene

59. anteisoheptadecanoyl-phosphatidylserine decarboxylase (PSDAI17)
   H+ + Phosphatidylserine (14-methyl-hexadecanoyl, anteiso-C17) → CO2 + Phosphatidylethanolamine (14-methyl-hexadecanoyl, anteiso-C17)  (cytosol)
   Genes: unknown gene

60. anteisoheptadecanoyl-phosphatidic acid phosphatase (PAAI17P)
   H2O + 1,2-dianteisoheptadecanoyl-sn-glycerol 3-phosphate (14-methyl-hexadecanoyl, anteiso-C17) → 1,2-Dianteisoheptadecanoyl-sn-glycerol + phosphate  (cytosol)

61. anteisoheptadecanoyl-UDP-glucosyltransferase (monoglucosyl) (AIHDUDPMG)
   1,2-Dianteisoheptadecanoyl-sn-glycerol + UDPglucose ⇌ H+ + Monoglucosyl-1,2 dianteisoheptadecanoylglycerol + UDP  (cytosol)
   Genes: unknown gene

62. anteisoheptadecanoyl-UDP-glucosyltransferase (diglucosyl) (AIHDUPDG)
   Monoglucosyl-1,2 dianteisoheptadecanoylglycerol + UDPglucose ⇌ Diglucosyl-1,2 dianteisoheptadecanoylglycerol + H+ + UDP  (cytosol)
   Genes: unknown gene

63. anteisoheptadecanoyl-Diacylglycerol kinase (IAHDGK)
   1,2-Dianteisoheptadecanoyl-sn-glycerol + ATP → ADP + H+ + 1,2-dianteisoheptadecanoyl-sn-glycerol 3-phosphate (14-methyl-hexadecanoyl, anteiso-C17)  (cytosol)
   Genes: g.1643.peg.1093

64. isotetradecanoyl-glycerol-3-phosphate O-acyltransferase (G3PATI14)
   Glycerol 3-phosphate + H+ + fa1coa,Iso-C14:0 CoA Isotetradecanoyl-CoA → 1-isotetradecanoyl-sn-glycerol 3-phosphate (12-methyl-tridecanoyl, iso-C14) + CoA  (cytosol)
   Genes: g.1643.peg.651 and g.1643.peg.965

65. isotetradecanoyl-1-acylglycerol-3-phosphate O-acyltransferase (ACOAAGPATI14)
   1-isotetradecanoyl-sn-glycerol 3-phosphate (12-methyl-tridecanoyl, iso-C14) + fa1coa,Iso-C14:0 CoA Isotetradecanoyl-CoA → CoA + H+ + 1,2-diisotetradecanoyl-sn-glycerol 3-phosphate (12-methyl-tridecanoyl, iso-C14)  (cytosol)
   Genes: g.1643.peg.123

66. isotetradecanoyl-phosphatidate cytidylyltransferase (DASYNI14)
   CTP + H+ + 1,2-diisotetradecanoyl-sn-glycerol 3-phosphate (12-methyl-tridecanoyl, iso-C14) → CDP-1,2-diisotetradecanoylglycerol (12-methyl-tridecanoyl, iso-C14) + Diphosphate  (cytosol)
   Genes: g.1643.peg.898

67. isopentadecanoyl-glycerol-3-phosphate O-acyltransferase (G3PATI15)
   Glycerol 3-phosphate + H+ + fa3coa,Iso-C15:0 CoA Isopentadecanoyl-CoA → 1-isopentadecanoyl-sn-glycerol 3-phosphate (13-methyl-tetradecanoyl, iso-C15) + CoA  (cytosol)
   Genes: g.1643.peg.965 and g.1643.peg.651

68. isopentadecanoyl-1-acylglycerol-3-phosphate O-acyltransferase (ACOAAGPATI15)
   1-isopentadecanoyl-sn-glycerol 3-phosphate (13-methyl-tetradecanoyl, iso-C15) + fa3coa,Iso-C15:0 CoA Isopentadecanoyl-CoA → CoA + H+ + 1,2-diisopentadecanoyl-sn-glycerol 3-phosphate (13-methyl-tetradecanoyl, iso-C15)  (cytosol)
   Genes: g.1643.peg.123

69. isopentadecanoyl-phosphatidate cytidylyltransferase (DASYNI15)
   CTP + H+ + 1,2-diisopentadecanoyl-sn-glycerol 3-phosphate (13-methyl-tetradecanoyl, iso-C15) → CDP-1,2-diisopentadecanoylglycerol (13-methyl-tetradecanoyl, iso-C15) + Diphosphate  (cytosol)
   Genes: g.1643.peg.898

70. isohexadecanoyl-glycerol-3-phosphate O-acyltransferase (G3PATI16)
   Glycerol 3-phosphate + H+ + fa6coa,Iso-C16:0 CoA Isohexadecanoyl-CoA → 1-isohexadecanoyl-sn-glycerol 3-phosphate (14-methyl-pentadecanoyl, iso-C16) + CoA  (cytosol)
   Genes: g.1643.peg.965 and g.1643.peg.651

71. isohexadecanoyl-1-acylglycerol-3-phosphate O-acyltransferase (ACOAAGPATI16)
   1-isohexadecanoyl-sn-glycerol 3-phosphate (14-methyl-pentadecanoyl, iso-C16) + fa6coa,Iso-C16:0 CoA Isohexadecanoyl-CoA → CoA + H+ + 1,2-diisohexadecanoyl-sn-glycerol 3-phosphate (14-methyl-pentadecanoyl, iso-C16)  (cytosol)
   Genes: g.1643.peg.123

72. isohexadecanoyl-phosphatidate cytidylyltransferase (DASYNI16)
   CTP + H+ + 1,2-diisohexadecanoyl-sn-glycerol 3-phosphate (14-methyl-pentadecanoyl, iso-C16) → CDP-1,2-diisohexadecanoylglycerol (14-methyl-pentadecanoyl, iso-C16) + Diphosphate  (cytosol)
   Genes: g.1643.peg.898

73. isoheptadecanoyl-glycerol-3-phosphate O-acyltransferase (G3PATI17)
   Glycerol 3-phosphate + fa11coa, Iso-C17:0 CoA Isoheptadecanoyl-CoA → 1-isoheptadecanoyl-sn-glycerol 3-phosphate (15-methyl-hexadecanoyl, iso-C17) + CoA  (cytosol)
   Genes: g.1643.peg.651 and g.1643.peg.965

74. isoheptadecanoyl-1-acylglycerol-3-phosphate O-acyltransferase (ACOAAGPATI17)
   1-isoheptadecanoyl-sn-glycerol 3-phosphate (15-methyl-hexadecanoyl, iso-C17) + fa11coa, Iso-C17:0 CoA Isoheptadecanoyl-CoA → CoA + 1,2-diisoheptadecanoyl-sn-glycerol 3-phosphate (15-methyl-hexadecanoyl, iso-C17)  (cytosol)
   Genes: g.1643.peg.123

75. isoheptadecanoyl-phosphatidate cytidylyltransferase (DASYNI17)
   CTP + H+ + 1,2-diisoheptadecanoyl-sn-glycerol 3-phosphate (15-methyl-hexadecanoyl, iso-C17) → CDP-1,2-diisoheptadecanoylglycerol (15-methyl-hexadecanoyl, iso-C17) + Diphosphate  (cytosol)
   Genes: g.1643.peg.898

76. isoheptadecanoyl-CDPdiacylglycerolsn-glycerol-3-phosphate 3-phosphatidyltransferase (PGSAI17)
   CDP-1,2-diisoheptadecanoylglycerol (15-methyl-hexadecanoyl, iso-C17) + Glycerol 3-phosphate → CMP + H+ + Phosphatidylglycerophosphate (15-methyl-hexadecanoyl, iso-C17)  (cytosol)
   Genes: unknown gene

77. isoheptadecanoyl-Phosphatidylglycerophosphate phosphohydrolase (PGPPI17)
   H2O + Phosphatidylglycerophosphate (15-methyl-hexadecanoyl, iso-C17) → Phosphatidylglycerol (15-methyl-hexadecanoyl, iso-C17) + phosphate  (cytosol)
   Genes: unknown gene

78. isoheptadecanoyl-CDPdiacylglycerol-serine O-phosphatidyltransferase (PSSAI17)
   CDP-1,2-diisoheptadecanoylglycerol (15-methyl-hexadecanoyl, iso-C17) + L-serine → CMP + H+ + Phosphatidylserine (15-methyl-hexadecanoyl, iso-C17)  (cytosol)
   Genes: unknown gene

79. isoheptadecanoyl-phosphatidylserine decarboxylase (PSDI17)
   H+ + Phosphatidylserine (15-methyl-hexadecanoyl, iso-C17) → CO2 + Phosphatidylethanolamine (15-methyl-hexadecanoyl, iso-C17)  (cytosol)
   Genes: unknown gene

80. isoheptadecanoyl-phosphatidic acid phosphatase (PAI17P)
   H2O + 1,2-diisoheptadecanoyl-sn-glycerol 3-phosphate (15-methyl-hexadecanoyl, iso-C17) → 1,2-Diisoheptadecanoyl-sn-glycerol + phosphate  (cytosol)

81. isoheptadecanoyl-Diacylglycerol kinase (IHDGK)
   1,2-Diisoheptadecanoyl-sn-glycerol + ATP → ADP + H+ + 1,2-diisoheptadecanoyl-sn-glycerol 3-phosphate (15-methyl-hexadecanoyl, iso-C17)  (cytosol)
   Genes: g.1643.peg.1093

82. glycerol-3-phosphate cytidylyltransferase (G3PCT), EC 2.7.7.39
   CTP + Glycerol 3-phosphate + H+ → CDPglycerol + Diphosphate  (cytosol)
   Genes: g.1643.peg.691 or g.1643.peg.530

83. Glycerol-3-Phosphate Dehydrogenase (NAD) (G3PD1), EC 1.1.1.8, 1.1.1.94
   Glycerol 3-phosphate + NAD+ ⇌ Dihydroxyacetone phosphate + H+ + NADH  (cytosol)
   Genes: g.1643.peg.40 or g.1643.peg.40

84. glycerol-3-phosphate dehydrogenase (NADP) (G3PD2), EC 1.1.1.94
   Glycerol 3-phosphate + NADP+ ⇌ Dihydroxyacetone phosphate + H+ + NADPH  (cytosol)
   Genes: g.1643.peg.40 or g.1643.peg.40

85. Phosphatidylserine syntase (n-C18:0) (PSSA180), EC 2.7.8.8
   CDP-1,2-dioctadecanoylglycerol + L-serine → CMP + H+ + phosphatidylserine (dioctadecanoyl, n-C18:0)  (cytosol)
   Genes: unknown gene

86. Phosphatidylserine decarboxylase (n-C18:0) (PSD180), EC 4.1.1.65
   H+ + phosphatidylserine (dioctadecanoyl, n-C18:0) → CO2 + phosphatidylethanolamine (dioctadecanoyl, n-C18:0)  (cytosol)
   Genes: unknown gene

87. diacylglycerol kinase (n-C12:0) (DAGK120)
   1,2-Diacyl-sn-glycerol (didodecanoyl, n-C12:0) + ATP → ADP + H+ + 1,2-didodecanoyl-sn-glycerol 3-phosphate  (cytosol)
   Genes: g.1643.peg.1093

88. diacylglycerol kinase (n-C14:0) (DAGK140)
   1,2-Diacyl-sn-glycerol (ditetradecanoyl, n-C14:0) + ATP → ADP + H+ + 1,2-ditetradecanoyl-sn-glycerol 3-phosphate  (cytosol)
   Genes: g.1643.peg.1093

89. diacylglycerol kinase (n-C14:1) (DAGK141)
   1,2-Diacyl-sn-glycerol (ditetradec-7-enoyl, n-C14:1) + ATP → ADP + H+ + 1,2-ditetradec-7-enoyl-sn-glycerol 3-phosphate  (cytosol)
   Genes: g.1643.peg.1093

90. diacylglycerol kinase (n-C16:0) (DAGK160), EC 2.7.1.107
   1,2-Diacyl-sn-glycerol (dihexadecanoyl, n-C16:0) + ATP → ADP + H+ + 1,2-dihexadecanoyl-sn-glycerol 3-phosphate  (cytosol)
   Genes: g.1643.peg.1093

91. diacylglycerol kinase (n-C16:1) (DAGK161)
   1,2-Diacyl-sn-glycerol (dihexadec-9-enoyl, n-C16:1) + ATP → ADP + H+ + 1,2-dihexadec-9-enoyl-sn-glycerol 3-phosphate  (cytosol)
   Genes: g.1643.peg.1093

92. diacylglycerol kinase (n-C18:0) (DAGK180)
   1,2-Diacyl-sn-glycerol (dioctadecanoyl, n-C18:0) + ATP → ADP + H+ + 1,2-dioctadecanoyl-sn-glycerol 3-phosphate  (cytosol)
   Genes: g.1643.peg.1093

93. diacylglycerol kinase (n-C18:1) (DAGK181)
   1,2-Diacyl-sn-glycerol (dioctadec-11-enoyl, n-C18:1) + ATP → ADP + H+ + 1,2-dioctadec-11-enoyl-sn-glycerol 3-phosphate  (cytosol)
   Genes: g.1643.peg.1093

94. dihydroxyacetone kinase (DHAK), EC 2.7.1.29
   ATP + glycerone → ADP + Dihydroxyacetone phosphate + H+  (cytosol)
   Genes: g.1643.peg.640 or g.1643.peg.1189

95. anteisopentadecanoyl-Diacylglycerol kinase (IAPDGK)
   1,2-Dianteisopentadecanoyl-sn-glycerol + ATP → ADP + H+ + 1,2-dianteisopentadecanoyl-sn-glycerol 3-phosphate (12-methyl-tetradecanoyl, anteiso-C15)  (cytosol)
   Genes: g.1643.peg.1093

96. isohexadecanoyl-Diacylglycerol kinase (IHXDGK)
   1,2-Diisohexadecanoyl-sn-glycerol + ATP → ADP + H+ + 1,2-diisohexadecanoyl-sn-glycerol 3-phosphate (14-methyl-pentadecanoyl, iso-C16)  (cytosol)
   Genes: g.1643.peg.1093

97. isopentadecanoyl-Diacylglycerol kinase (IPDGK)
   1,2-Diisopentadecanoyl-sn-glycerol + ATP → ADP + H+ + 1,2-diisopentadecanoyl-sn-glycerol 3-phosphate (13-methyl-tetradecanoyl, iso-C15)  (cytosol)
   Genes: g.1643.peg.1093

98. isotetradecanoyl-Diacylglycerol kinase (ITDGK)
   1,2-Diisotetradecanoyl-sn-glycerol + ATP → ADP + H+ + 1,2-diisotetradecanoyl-sn-glycerol 3-phosphate (12-methyl-tridecanoyl, iso-C14)  (cytosol)
   Genes: g.1643.peg.1093

99. Lysophospholipase L1 (2-acylglycerophosphoethanolamine, n-C12:0) (LPLIPAL1E120)
   1-Acyl-sn-glycero-3-phosphoethanolamine (n-C12:0) + H2O → laurate + sn-Glycero-3-phosphoethanolamine + H+  (cytosol)
   Genes: g.1643.peg.469

100. Lysophospholipase L1 (2-acylglycerophosphoethanolamine, n-C14:0) (LPLIPAL1E140)
   1-Acyl-sn-glycero-3-phosphoethanolamine (n-C14:0) + H2O → sn-Glycero-3-phosphoethanolamine + H+ + tetradecanoate (n-C14:0)  (cytosol)
   Genes: g.1643.peg.469

101. Lysophospholipase L1 (2-acylglycerophosphoethanolamine, n-C14:1) (LPLIPAL1E141)
   1-Acyl-sn-glycero-3-phosphoethanolamine (n-C14:1) + H2O → sn-Glycero-3-phosphoethanolamine + H+ + tetradecenoate (n-C14:1)  (cytosol)
   Genes: g.1643.peg.469

102. Lysophospholipase L1 (2-acylglycerophosphoethanolamine, n-C16:0) (LPLIPAL1E160)
   1-Acyl-sn-glycero-3-phosphoethanolamine (n-C16:0) + H2O → sn-Glycero-3-phosphoethanolamine + H+ + Hexadecanoate (n-C16:0)  (cytosol)
   Genes: g.1643.peg.469

103. Lysophospholipase L1 (2-acylglycerophosphoethanolamine, n-C16:1) (LPLIPAL1E161)
   1-Acyl-sn-glycero-3-phosphoethanolamine (n-C16:1) + H2O → sn-Glycero-3-phosphoethanolamine + H+ + Hexadecenoate (n-C16:1)  (cytosol)
   Genes: g.1643.peg.469

104. Lysophospholipase L1 (2-acylglycerophosphoethanolamine, n-C18:0) (LPLIPAL1E180)
   1-Acyl-sn-glycero-3-phosphoethanolamine (n-C18:0) + H2O → sn-Glycero-3-phosphoethanolamine + H+ + octadecanoate (n-C18:0)  (cytosol)
   Genes: g.1643.peg.469

105. Lysophospholipase L1 (2-acylglycerophosphoethanolamine, n-C18:1) (LPLIPAL1E181)
   1-Acyl-sn-glycero-3-phosphoethanolamine (n-C18:1) + H2O → sn-Glycero-3-phosphoethanolamine + H+ + octadecenoate (n-C18:1)  (cytosol)
   Genes: g.1643.peg.469

106. Lysophospholipase L1 (2-acylglycerophosphoglycerol, n-C12:0) (LPLIPAL1G120)
   1-Acyl-sn-glycero-3-phosphoglycerol (n-C12:0) + H2O → laurate + Glycerophosphoglycerol + H+  (cytosol)
   Genes: g.1643.peg.469

107. Lysophospholipase L1 (2-acylglycerophosphoglycerol, n-C14:0) (LPLIPAL1G140)
   1-Acyl-sn-glycero-3-phosphoglycerol (n-C14:0) + H2O → Glycerophosphoglycerol + H+ + tetradecanoate (n-C14:0)  (cytosol)
   Genes: g.1643.peg.469

108. Lysophospholipase L1 (2-acylglycerophosphoglycerol, n-C14:1) (LPLIPAL1G141)
   1-Acyl-sn-glycero-3-phosphoglycerol (n-C14:1) + H2O → Glycerophosphoglycerol + H+ + tetradecenoate (n-C14:1)  (cytosol)
   Genes: g.1643.peg.469

109. Lysophospholipase L1 (2-acylglycerophosphoglycerol, n-C16:0) (LPLIPAL1G160)
   1-Acyl-sn-glycero-3-phosphoglycerol (n-C16:0) + H2O → Glycerophosphoglycerol + H+ + Hexadecanoate (n-C16:0)  (cytosol)
   Genes: g.1643.peg.469

110. Lysophospholipase L1 (2-acylglycerophosphoglycerol, n-C16:1) (LPLIPAL1G161)
   1-Acyl-sn-glycero-3-phosphoglycerol (n-C16:1) + H2O → Glycerophosphoglycerol + H+ + Hexadecenoate (n-C16:1)  (cytosol)
   Genes: g.1643.peg.469

111. Lysophospholipase L1 (2-acylglycerophosphoglycerol, n-C18:0) (LPLIPAL1G180)
   1-Acyl-sn-glycero-3-phosphoglycerol (n-C18:0) + H2O → Glycerophosphoglycerol + H+ + octadecanoate (n-C18:0)  (cytosol)
   Genes: g.1643.peg.469

112. Lysophospholipase L1 (2-acylglycerophosphoglycerol, n-C18:1) (LPLIPAL1G181)
   1-Acyl-sn-glycero-3-phosphoglycerol (n-C18:1) + H2O → Glycerophosphoglycerol + H+ + octadecenoate (n-C18:1)  (cytosol)
   Genes: g.1643.peg.469

113. Lysophospholipase L2 (2-acylglycerophosphotidate, n-C12:0) (LPLIPAL2A120), EC 3.1.1.5
   2-dodecanoyl-sn-glycerol 3-phosphate + H2O → laurate + Glycerol 3-phosphate + 2 H+  (cytosol)
   Genes: g.1643.peg.469

114. Lysophospholipase L2 (2-acylglycerophosphotidate, n-C14:0) (LPLIPAL2A140), EC 3.1.1.5
   2-tetradecanoyl-sn-glycerol 3-phosphate + H2O → Glycerol 3-phosphate + 2 H+ + tetradecanoate (n-C14:0)  (cytosol)
   Genes: g.1643.peg.469

115. Lysophospholipase L2 (2-acylglycerophosphotidate, n-C14:1) (LPLIPAL2A141), EC 3.1.1.5
   2-tetradec-7-enoyl-sn-glycerol 3-phosphate + H2O → Glycerol 3-phosphate + 2 H+ + tetradecenoate (n-C14:1)  (cytosol)
   Genes: g.1643.peg.469

116. Lysophospholipase L2 (2-acylglycerophosphotidate, n-C16:0) (LPLIPAL2A160), EC 3.1.1.5
   2-hexadecanoyl-sn-glycerol 3-phosphate + H2O → Glycerol 3-phosphate + 2 H+ + Hexadecanoate (n-C16:0)  (cytosol)
   Genes: g.1643.peg.469

117. Lysophospholipase L2 (2-acylglycerophosphotidate, n-C16:1) (LPLIPAL2A161)
   2-hexadec-9-enoyl-sn-glycerol 3-phosphate + H2O → Glycerol 3-phosphate + 2 H+ + Hexadecenoate (n-C16:1)  (cytosol)
   Genes: g.1643.peg.469

118. Lysophospholipase L2 (2-acylglycerophosphotidate, n-C18:0) (LPLIPAL2A180), EC 3.1.1.5
   2-octadecanoyl-sn-glycerol 3-phosphate + H2O → Glycerol 3-phosphate + 2 H+ + octadecanoate (n-C18:0)  (cytosol)
   Genes: g.1643.peg.469

119. Lysophospholipase L2 (2-acylglycerophosphotidate, n-C18:1) (LPLIPAL2A181)
   2-octadec-11-enoyl-sn-glycerol 3-phosphate + H2O → Glycerol 3-phosphate + 2 H+ + octadecenoate (n-C18:1)  (cytosol)
   Genes: g.1643.peg.469

120. Lysophospholipase L2 (2-acylglycerophosphoethanolamine, n-C12:0) (LPLIPAL2E120)
   2-Acyl-sn-glycero-3-phosphoethanolamine (n-C12:0) + H2O → laurate + sn-Glycero-3-phosphoethanolamine + H+  (cytosol)
   Genes: g.1643.peg.469

121. Lysophospholipase L2 (2-acylglycerophosphoethanolamine, n-C14:0) (LPLIPAL2E140)
   2-Acyl-sn-glycero-3-phosphoethanolamine (n-C14:0) + H2O → sn-Glycero-3-phosphoethanolamine + H+ + tetradecanoate (n-C14:0)  (cytosol)
   Genes: g.1643.peg.469

122. Lysophospholipase L2 (2-acylglycerophosphoethanolamine, n-C14:1) (LPLIPAL2E141)
   2-Acyl-sn-glycero-3-phosphoethanolamine (n-C14:1) + H2O → sn-Glycero-3-phosphoethanolamine + H+ + tetradecenoate (n-C14:1)  (cytosol)
   Genes: g.1643.peg.469

123. Lysophospholipase L2 (2-acylglycerophosphoethanolamine, n-C16:0) (LPLIPAL2E160), EC 3.1.1.5
   2-Acyl-sn-glycero-3-phosphoethanolamine (n-C16:0) + H2O → sn-Glycero-3-phosphoethanolamine + H+ + Hexadecanoate (n-C16:0)  (cytosol)
   Genes: g.1643.peg.469

124. Lysophospholipase L2 (2-acylglycerophosphoethanolamine, n-C16:1) (LPLIPAL2E161)
   2-Acyl-sn-glycero-3-phosphoethanolamine (n-C16:1) + H2O → sn-Glycero-3-phosphoethanolamine + H+ + Hexadecenoate (n-C16:1)  (cytosol)
   Genes: g.1643.peg.469

125. Lysophospholipase L2 (2-acylglycerophosphoethanolamine, n-C18:0) (LPLIPAL2E180), EC 3.1.1.5
   2-Acyl-sn-glycero-3-phosphoethanolamine (n-C18:0) + H2O → sn-Glycero-3-phosphoethanolamine + H+ + octadecanoate (n-C18:0)  (cytosol)
   Genes: g.1643.peg.469

126. Lysophospholipase L2 (2-acylglycerophosphoethanolamine, n-C18:1) (LPLIPAL2E181)
   2-Acyl-sn-glycero-3-phosphoethanolamine (n-C18:1) + H2O → sn-Glycero-3-phosphoethanolamine + H+ + octadecenoate (n-C18:1)  (cytosol)
   Genes: g.1643.peg.469

127. Lysophospholipase L2 (2-acylglycerophosphoglycerol, n-C12:0) (LPLIPAL2G120)
   2-Acyl-sn-glycero-3-phosphoglycerol (n-C12:0) + H2O → laurate + Glycerophosphoglycerol + H+  (cytosol)
   Genes: g.1643.peg.469

128. Lysophospholipase L2 (2-acylglycerophosphoglycerol, n-C14:0) (LPLIPAL2G140)
   2-Acyl-sn-glycero-3-phosphoglycerol (n-C14:0) + H2O → Glycerophosphoglycerol + H+ + tetradecanoate (n-C14:0)  (cytosol)
   Genes: g.1643.peg.469

129. Lysophospholipase L2 (2-acylglycerophosphoglycerol, n-C14:1) (LPLIPAL2G141)
   2-Acyl-sn-glycero-3-phosphoglycerol (n-C14:1) + H2O → Glycerophosphoglycerol + H+ + tetradecenoate (n-C14:1)  (cytosol)
   Genes: g.1643.peg.469

130. Lysophospholipase L2 (2-acylglycerophosphoglycerol, n-C16:0) (LPLIPAL2G160)
   2-Acyl-sn-glycero-3-phosphoglycerol (n-C16:0) + H2O → Glycerophosphoglycerol + H+ + Hexadecanoate (n-C16:0)  (cytosol)
   Genes: g.1643.peg.469

131. Lysophospholipase L2 (2-acylglycerophosphoglycerol, n-C16:1) (LPLIPAL2G161)
   2-Acyl-sn-glycero-3-phosphoglycerol (n-C16:1) + H2O → Glycerophosphoglycerol + H+ + Hexadecenoate (n-C16:1)  (cytosol)
   Genes: g.1643.peg.469

132. Lysophospholipase L2 (2-acylglycerophosphoglycerol, n-C18:0) (LPLIPAL2G180)
   2-Acyl-sn-glycero-3-phosphoglycerol (n-C18:0) + H2O → Glycerophosphoglycerol + H+ + octadecanoate (n-C18:0)  (cytosol)
   Genes: g.1643.peg.469

133. Lysophospholipase L2 (2-acylglycerophosphoglycerol, n-C18:1) (LPLIPAL2G181)
   2-Acyl-sn-glycero-3-phosphoglycerol (n-C18:1) + H2O → Glycerophosphoglycerol + H+ + octadecenoate (n-C18:1)  (cytosol)
   Genes: g.1643.peg.469

134. Phosphoethanolamine Cytidyltransferase (PETHCT), EC 2.7.7.14
   CTP + O-phosphonatoethanaminium(1-) + H+ → CDP-ethanolamine(1-) + Diphosphate  (cytosol)
   Genes: g.1643.peg.263

Genes: g.1643.peg.911, g.1643.peg.123, g.1643.peg.1093, g.1643.peg.898, g.1643.peg.640, g.1643.peg.1189, g.1643.peg.965, g.1643.peg.651, g.1643.peg.691, g.1643.peg.530, g.1643.peg.40, g.1643.peg.80, g.1643.peg.469, g.1643.peg.263